1196178.3 (emmamglass/PATHGENN): Chlorocyclohexane and chlorobenzene degradation
Organism: Listeria monocytogenes serotype 1/2a str. 98-2035
9 reactions and 6 genes.
The model file names no subsystems; reactions are grouped by the subsystem or pathway that their identifiers have in BiGG, VMH, KEGG or MetaCyc, so a group may be only a fragment of its pathway.
The model names genes by KEGG entries, such as sphm:G432_21695. These are probably homologs, not this organism's own genes.

1. rxn03560 (rxn03560_c), EC 1.13.11.-, 1.13.11.66
   O2 + Quinol => 4-Hydroxymuconic semialdehyde + H+  (cytosol)
   Genes: sphm:G432_21695

2. 4-carboxymethylenebut-2-en-4-olide lactonohydrolase (rxn38509_c), EC 3.1.1.45
   trans-4-Carboxymethylenebut-2-en-4-olide + H2O <=> Maleylacetate + H+  (cytosol)
   Genes: chiz:HQ393_15120 or llu:AKJ09_01258

3. 4-Carboxymethylenebut-2-en-4-olide lactonohydrolase (rxn38059_c), EC 3.1.1.45
   4-Carboxymethylenebut-2-en-4-olide + H2O <=> H+ + Maleylacetate  (cytosol)
   Genes: chiz:HQ393_15120 or llu:AKJ09_01258

4. 4-carboxymethylenebut-2-en-4-olide lactonohydrolase (rxn04650_c), EC 3.1.1.45
   2,5-Dichloro-carboxymethylenebut-2-en-4-olide + H2O => 2,5-Dichloro-4-oxohex-2-enedioate + H+  (cytosol)
   Genes: chiz:HQ393_15120 or llu:AKJ09_01258

5. 2,3,5-trichlorodienelactone lactonohydrolase (rxn15998_c), EC 3.1.1.45
   2,3,5-Trichlorodienelactone + H2O => 2,3,5-Trichloromaleylacetate + H+  (cytosol)
   Genes: chiz:HQ393_15120 or llu:AKJ09_01258

6. Protoanemonin lactonohydrolase (rxn03800_c), EC 3.1.1.45
   Protoanemonin + H2O <=> cis-Acetylacrylate + H+  (cytosol)
   Genes: chiz:HQ393_15120 or llu:AKJ09_01258

7. 26DICHDIOX-RXN (rxn17743_c), EC 1.13.11.-
   2,6-Dichlorohydroquinone + H2O + O2 <=> Cl- + 2-Chloromaleylacetate + 2 H+  (cytosol)
   Genes: pig:EGT29_02090

8. rxn03706 (rxn03706_c), EC 1.13.11.2
   4-Chlorocatechol + O2 => 5-Chloro-2-hydroxymuconic semialdehyde + H+  (cytosol)
   Genes: lmn:LM5578_0721

9. 3-chlorocatechol:oxygen 1,2-oxidoreductase (decyclizing) (rxn07618_c), EC 1.13.11.39
   3-Chlorocatechol + O2 => 3-Chloro-2-hydroxymuconic semialdehyde + H+  (cytosol)
   Genes: pnp:IJ22_06970

Genes: sphm:G432_21695, chiz:HQ393_15120, llu:AKJ09_01258, pig:EGT29_02090, lmn:LM5578_0721, pnp:IJ22_06970